tarmodel2 (hongzhonglu/AlphaGEM): Transport [c, m]
Organism: an organism or community that the file does not name
129 reactions and 98 genes.

- 3-hexaprenyl-4,5-dihydroxybenzoic acid [cytosol] ⇌ 3-hexaprenyl-4,5-dihydroxybenzoic acid [mitochondrion]. 3-hexaprenyl-4,5-dihydroxybenzoate transport, no gene assigned. PMID 11583838. MetaNetX MNXR94863.
- ADP [cytosol] + ATP [mitochondrion] ⇌ ADP [mitochondrion] + ATP [cytosol]. ADP/ATP transporter, encoded by Q5A7A9 or Q5ANI2 or A0A1D8PED5 or Q5A1Z2 or Q5A516. PMID 22672422, 7003152, 14998997. KEGG R00124; MetaNetX MNXR96123.
- L-aspartate [mitochondrion] + L-glutamate [cytosol] → L-aspartate [cytosol] + L-glutamate [mitochondrion]. aspartate-glutamate transporter, encoded by Q5AL11. PMID 14622413. MetaNetX MNXR96083.
- (R)-carnitine [mitochondrion] + O-acetylcarnitine [cytosol] → (R)-carnitine [cytosol] + O-acetylcarnitine [mitochondrion]. carnithine-acetylcarnithine carrier, encoded by Q5A1Z2 or A0A1D8PED5 or Q5A7A9 or Q5A967. MetaNetX MNXR96898.
- CoA [cytosol] → CoA [mitochondrion]. coenzyme A transport, encoded by A0A1D8PED5 or Q5A7A9 or Q5ANI2 or A0A1D8PG00. PMID 11158296. MetaNetX MNXR96815.
- CMP [mitochondrion] + CTP [cytosol] + H+ [cytosol] → CMP [cytosol] + CTP [mitochondrion] + H+ [mitochondrion]. CTP transport, encoded by Q5A1Z2 or Q59TD1. PMID 16844075.
- CMP [mitochondrion] + CTP [cytosol] + 2 H+ [cytosol] → CMP [cytosol] + CTP [mitochondrion] + 2 H+ [mitochondrion]. CTP/CMP antiport, encoded by Q5A1Z2 or Q59TD1. PMID 16194150. MetaNetX MNXR96947.
- (R)-lactate [cytosol] + H+ [cytosol] → (R)-lactate [mitochondrion] + H+ [mitochondrion]. D-lactate transport, no gene assigned. PMID 14871487. MetaNetX MNXR97838.
- (R)-lactate [cytosol] + pyruvate [mitochondrion] ⇌ (R)-lactate [mitochondrion] + pyruvate [cytosol]. D-lactate/pyruvate antiport, no gene assigned. PMID 14871487. MetaNetX MNXR97839.
- FADH2 [mitochondrion] → FADH2 [cytosol]. fadH2 transport, encoded by A0A1D8PED5 or Q5A7A9 or Q5ANI2 or Q5AH06. PMID 8631763. MetaNetX MNXR99212.
- GDP [mitochondrion] + GTP [cytosol] + H+ [cytosol] → GDP [cytosol] + GTP [mitochondrion] + H+ [mitochondrion]. GTP/GDP translocase, encoded by A0A1D8PED5 or Q5A7A9 or Q5ANI2 or A0A1D8PPR4. PMID 14998997. MetaNetX MNXR100461.
- iron(2+) [cytosol] → iron(2+) [mitochondrion]. iron (II) transport, encoded by Q5A1Z2 or A0A1D8PED5 or Q5A7A9 or Q5ANI2 or Q5A2T7. PMID 9660806. MetaNetX MNXR99505.
- isopentenyl diphosphate [cytosol] ⇌ isopentenyl diphosphate [mitochondrion]. isopentenyl diphosphate transport, no gene assigned. PMID 11583838. MetaNetX MNXR100876.
- L-glutamate [cytosol] → L-glutamate [mitochondrion]. L-glutamate transport, encoded by Q5AL11. PMID 14622413. MetaNetX MNXR100301.
- (S)-lactate [cytosol] ⇌ (S)-lactate [mitochondrion]. L-lactate transport, encoded by A0A1D8PLY7 or Q5A7L9 or A0A1D8PKH9 or Q5A9E8 or A0A1D8PQL0 or Q59WF2 or A0A1D8PU21 or A0A1D8PQL0 or A0A1D8PCL5 or A0A1D8PCL5 or Q5A7S4 or A0A1D8PGN2 or A0A1D8PCW2 or Q5AGW0 or Q5AP58 or A0A1D8PSH1 or Q5AP58 or Q5A6K2 or A0A1D8PCW2 or Q59RG0 or A0A1D8PUA5. PMID 17761666. MetaNetX MNXR100999.
- NAD [cytosol] → NAD [mitochondrion]. NAD transport, encoded by Q5A1Z2 or A0A1D8PED5 or Q5A7A9 or A0A1D8PIH9. PMID 16291748, 9169870. MetaNetX MNXR101900.
- dAMP [mitochondrion] + NAD [cytosol] → dAMP [cytosol] + NAD [mitochondrion]. NAD transport, encoded by Q5A1Z2 or A0A1D8PED5 or Q5A7A9 or A0A1D8PIH9. PMID 16291748.
- AMP [mitochondrion] + NAD [cytosol] → AMP [cytosol] + NAD [mitochondrion]. NAD transport, encoded by Q5A1Z2 or A0A1D8PED5 or Q5A7A9 or A0A1D8PIH9. PMID 16291748.
- dGMP [mitochondrion] + NAD [cytosol] → dGMP [cytosol] + NAD [mitochondrion]. NAD transport, encoded by Q5A1Z2 or A0A1D8PED5 or Q5A7A9 or A0A1D8PIH9. PMID 16291748.
- H+ [cytosol] + ornithine [mitochondrion] → H+ [mitochondrion] + ornithine [cytosol]. ornithine transport, encoded by A0A1D8PED5 or Q5A7A9 or Q5ANI2 or Q5ANH7. PMID 10428783. MetaNetX MNXR102225.
- H+ [cytosol] + oxaloacetate [cytosol] → H+ [mitochondrion] + oxaloacetate [mitochondrion]. oxaloacetate transport, encoded by Q5A1Z2 or A0A1D8PED5 or Q5A7A9 or Q5ANI2 or A0A1D8PKE7. MetaNetX MNXR102102.
- pentaprenyl diphosphate [cytosol] ⇌ pentaprenyl diphosphate [mitochondrion]. pentaprenyl diphosphate transport, no gene assigned. PMID 11583838. MetaNetX MNXR102483.
- H+ [cytosol] + phosphate [cytosol] → H+ [mitochondrion] + phosphate [mitochondrion]. phosphate transport, encoded by Q5A1Z2 or A0A1D8PED5 or Q5A7A9 or Q5ANI2 or Q59YD1 or Q5A1Z2 or Q5AP79. MetaNetX MNXR102872.
- S-adenosyl-L-methionine [cytosol] ⇌ S-adenosyl-L-methionine [mitochondrion]. S-adenosyl-L-methionine transport, encoded by A0A1D8PED5 or Q5A7A9 or Q5ANI2 or A0A1D8PQK1. PMID 14609944. MetaNetX MNXR95809.
- phosphate [mitochondrion] + succinate [cytosol] → phosphate [cytosol] + succinate [mitochondrion]. succinate transport, encoded by Q5A1Z2 or Q5A7A9 or Q5ANI2 or A0A1D8PQ62. MetaNetX MNXR104626.
- fumarate [mitochondrion] + succinate [cytosol] → fumarate [cytosol] + succinate [mitochondrion]. succinate-fumarate transport, encoded by A0A1D8PED5 or Q5A7A9 or Q5ANI2 or A0A1D8PNY6. PMID 9395087. MetaNetX MNXR104633.
- TDP [cytosol] → TDP [mitochondrion]. thiamine diphosphate transport, encoded by A0A1D8PED5 or Q5A7A9 or Q5ANI2 or Q59Q36. PMID 12411483. MetaNetX MNXR104824.
- FMN [mitochondrion] + H+ [cytosol] + UMP [mitochondrion] + UTP [cytosol] → FMN [cytosol] + H+ [mitochondrion] + UMP [cytosol] + UTP [mitochondrion]. UTP transport, encoded by Q5A1Z2 or Q59TD1. PMID 16844075.
- 2 H+ [cytosol] + UMP [mitochondrion] + UTP [cytosol] → 2 H+ [mitochondrion] + UMP [cytosol] + UTP [mitochondrion]. UTP/UMP antiport, encoded by Q5A1Z2 or Q59TD1. PMID 16194150. MetaNetX MNXR105175.
- 7-phospho-2-dehydro-3-deoxy-D-arabino-heptonic acid [cytosol] ⇌ 7-phospho-2-dehydro-3-deoxy-D-arabino-heptonic acid [mitochondrion]. 2-dehydro-3-deoxy-D-arabino-heptonate7-phohsphate transport, no gene assigned. MetaNetX MNXR94782.
- 2-dehydropantoate [cytosol] ⇌ 2-dehydropantoate [mitochondrion]. 2-dehydropantoate transport, no gene assigned. MetaNetX MNXR94793.
- 2-isopropylmalate [cytosol] ⇌ 2-isopropylmalate [mitochondrion]. 2-isopropylmalate transport, encoded by Q5A1Z2 or A0A1D8PED5 or Q5A7A9 or Q5ANI2 or A0A1D8PKE7.
- 2-methylbutanol [cytosol] ⇌ 2-methylbutanol [mitochondrion]. 2-methyl-1-butanol transport, no gene assigned. MetaNetX MNXR94810.
- 2-methylbutanal [cytosol] ⇌ 2-methylbutanal [mitochondrion]. 2-methylbutanal transport, no gene assigned. MetaNetX MNXR94809.
- isobutyraldehyde [cytosol] ⇌ isobutyraldehyde [mitochondrion]. 2-methylpropanal transport, no gene assigned. MetaNetX MNXR94812.
- 2-oxobutanoate [cytosol] ⇌ 2-oxobutanoate [mitochondrion]. 2-oxobutanoate transporter, encoded by A0A1D8PLY7 or Q5A7L9 or A0A1D8PKH9 or Q59YT1 or Q59XM0 or Q5ABU7 or A0A1D8PSL9 or A0A1D8PSE5 or A0A1D8PTY2 or A0A1D8PL74 or Q5AAP8 or A0A1D8PLV7 or A0A1D8PQ72 or A0A1D8PLJ9 or Q5A896 or A0A1D8PRS0 or Q5A4J7 or A0A1D8PTJ9 or Q5ANP1 or Q59X41 or Q59SR3 or Q5AEF9 or Q59P89 or A0A1D8PN41 or Q59MT5 or A0A1D8PTA4 or A0A1D8PTF7 or A0A1D8PQZ8 or Q59ST2 or Q5A6A8 or A0A1D8PU21 or Q5A6P6 or Q5AKV4 or A0A1D8PGN2 or Q5A9E8 or A0A1D8PCW2 or A0A1D8PQL0 or Q59WF2 or A0A1D8PN89 or A0A1D8PCL5 or A0A1D8PQL0 or A0A1D8PCL5 or Q5A7S4 or A0A1D8PN41 or A0A1D8PU23 or A0A1D8PEJ7 or Q5AP58 or A0A1D8PSH1 or Q5AP58 or Q5A6K2 or A0A1D8PSH1 or A0A1D8PQG0 or Q59RG0 or A0A1D8PST5 or A0A1D8PU21 or Q5AGW0 or A0A1D8PJQ4 or A0A1D8PRK9 or G1UB37 or A0A1D8PGN2 or A0A1D8PUA5 or A0A1D8PSH1 or A0A1D8PS27 or A0A1D8PQZ8 or A0A1D8PRJ3 or A0A1D8PQZ7. MetaNetX MNXR94814.
- 2-phenylethanol [mitochondrion] ⇌ 2-phenylethanol [cytosol]. 2-phenylethanol transport, no gene assigned. MetaNetX MNXR94828.
- (2S)-2-isopropyl-3-oxosuccinate [cytosol] ⇌ (2S)-2-isopropyl-3-oxosuccinate [mitochondrion]. 3-carboxy-4-methyl-2-oxopentanoate transport, no gene assigned. MetaNetX MNXR94859.
- (S)-3-methyl-2-oxopentanoate [cytosol] ⇌ (S)-3-methyl-2-oxopentanoate [mitochondrion]. 3-methyl-2-oxopentanoate transport, no gene assigned. MetaNetX MNXR94926.
- 3-methylbutanal [cytosol] ⇌ 3-methylbutanal [mitochondrion]. 3-methylbutanal transport, no gene assigned. MetaNetX MNXR137944. MetaNetX ID curated (PR #220)
- 3-hexaprenyl-4-hydroxybenzoic acid [cytosol] ⇌ 3-hexaprenyl-4-hydroxybenzoic acid [mitochondrion]. 3-octaprenyl-4-hydroxybenzoate transport, no gene assigned. MetaNetX MNXR94966.
- 4-aminobenzoate [cytosol] ⇌ 4-aminobenzoate [mitochondrion]. 4-aminobenzoate transport, no gene assigned. MetaNetX MNXR94995.
- 4-aminobutanal [cytosol] ⇌ 4-aminobutanal [mitochondrion]. 4-aminobutanal transport, no gene assigned. MetaNetX MNXR94992.
- gamma-aminobutyrate [cytosol] ⇌ gamma-aminobutyrate [mitochondrion]. 4-aminobutyrate transport, no gene assigned. MetaNetX MNXR94993.
- 4-hydroxy-2-oxoglutarate [cytosol] ⇌ 4-hydroxy-2-oxoglutarate [mitochondrion]. 4-hydroxy-2-oxoglutarate transport, no gene assigned. MetaNetX MNXR95001.
- 4-hydroxybenzoate [cytosol] ⇌ 4-hydroxybenzoate [mitochondrion]. 4-hydroxybenzoate transport, no gene assigned. MetaNetX MNXR95013.
- 5-aminolevulinate [cytosol] ⇌ 5-aminolevulinate [mitochondrion]. 5-aminolevulinate transport, no gene assigned. MetaNetX MNXR95062.
- acetaldehyde [mitochondrion] ⇌ acetaldehyde [cytosol]. acetaldehyde transport, no gene assigned. MetaNetX MNXR95212.
- adenine [cytosol] ⇌ adenine [mitochondrion]. adenine transport, no gene assigned. MetaNetX MNXR95445.
- adenosine 3',5'-bismonophosphate [cytosol] ⇌ adenosine 3',5'-bismonophosphate [mitochondrion]. adenosine 3',5'-bisphosphate transport, encoded by A0A1D8PED5 or Q5A7A9 or Q5ANI2 or A0A1D8PH37. MetaNetX MNXR102382.
- H+ [cytosol] + L-arginine [cytosol] → H+ [mitochondrion] + L-arginine [mitochondrion]. arginine transport, encoded by Q59YG2 or Q5ADX1 or A0A1D8PGX4 or A0A1D8PQL6 or A0A1D8PKJ0. PMID 9874237. MetaNetX MNXR95953.
- L-asparagine [cytosol] → L-asparagine [mitochondrion]. asparagine transport, encoded by A0A1D8PDP0 or Q59RL1 or Q59RL1 or A0A1D8PU34 or A0A1D8PU34 or A0A1D8PQM7 or Q59RL1 or A0A1D8PU37. MetaNetX MNXR96069.
- CO2 [cytosol] ⇌ CO2 [mitochondrion]. CO2 transport, no gene assigned. MetaNetX MNXR96810.
- D-erythrose 4-phosphate [cytosol] ⇌ D-erythrose 4-phosphate [mitochondrion]. D-erythrose 4-phosphate transport, no gene assigned. MetaNetX MNXR97843.
- 7,8-dihydroneopterin [cytosol] ⇌ 7,8-dihydroneopterin [mitochondrion]. dhnpt transport, no gene assigned.
- dihydrofolic acid [cytosol] ⇌ dihydrofolic acid [mitochondrion]. dihydrofolate transport, no gene assigned. MetaNetX MNXR97404.
- 7,8-dihydropteroate [cytosol] ⇌ 7,8-dihydropteroate [mitochondrion]. dihydropteroate transport, no gene assigned. MetaNetX MNXR142733. MetaNetX ID curated (PR #220)
- dihydroxyacetone phosphate [mitochondrion] ⇌ dihydroxyacetone phosphate [cytosol]. dihydroxyacetone phosphate transport, no gene assigned. PMID 22672422. MetaNetX MNXR97366.
- ethanol [cytosol] ⇌ ethanol [mitochondrion]. ethanol transport, mitochondrial, no gene assigned. MetaNetX MNXR97980.
- farnesyl diphosphate [cytosol] ⇌ farnesyl diphosphate [mitochondrion]. farnesyl diphosphate transport, no gene assigned. MetaNetX MNXR99646.
- formate [mitochondrion] → formate [cytosol]. formate transport, no gene assigned. MetaNetX MNXR99620.
- glycerol 3-phosphate [cytosol] ⇌ glycerol 3-phosphate [mitochondrion]. glycerol-3-phosphate shuttle, no gene assigned. PMID 22672422. MetaNetX MNXR100308.
- L-glycine [cytosol] ⇌ L-glycine [mitochondrion]. glycine transport, encoded by Q5AMR3 or Q5A1Z2 or A0A1D8PED5 or Q5A7A9 or Q5ANI2 or Q59WC2. MetaNetX MNXR100371.
- glycolaldehyde [cytosol] ⇌ glycolaldehyde [mitochondrion]. glycoaldehyde transport, no gene assigned. MetaNetX MNXR100061.
- guanine [cytosol] ⇌ guanine [mitochondrion]. guanine transport, no gene assigned. MetaNetX MNXR100465.
- guanosine [cytosol] → guanosine [mitochondrion]. guanosine transport, no gene assigned. MetaNetX MNXR100433.
- L-histidine [cytosol] → L-histidine [mitochondrion]. L-histidine transport, mitochondrial, encoded by Q59YG2 or Q5ADX1 or A0A1D8PGX4 or A0A1D8PQL6 or A0A1D8PKJ0. MetaNetX MNXR100649.
- 3-hydroxy-3-methylglutaryl-CoA [cytosol] ⇌ 3-hydroxy-3-methylglutaryl-CoA [mitochondrion]. hydroxymethylglutaryl-CoA transport, no gene assigned. MetaNetX MNXR100661.
- indol-3-ylacetaldehyde [cytosol] ⇌ indol-3-ylacetaldehyde [mitochondrion]. indole-3-acetaldehyde transport, no gene assigned. MetaNetX MNXR100791.
- indole-3-acetate [cytosol] ⇌ indole-3-acetate [mitochondrion]. indole-3-acetate transport, no gene assigned. MetaNetX MNXR100833.
- isoamylol [cytosol] ⇌ isoamylol [mitochondrion]. isoamyl alcohol transport, no gene assigned. MetaNetX MNXR100775.
- isobutanol [cytosol] ⇌ isobutanol [mitochondrion]. isobutyl alcohol transport, no gene assigned. MetaNetX MNXR100780.
- L-alanine [mitochondrion] → L-alanine [cytosol]. L-alanine transport, no gene assigned. MetaNetX MNXR95706.
- (R)-carnitine [mitochondrion] → (R)-carnitine [cytosol]. L-carnitine transport, encoded by Q5A1Z2 or A0A1D8PED5 or Q5A7A9 or Q5A967. MetaNetX MNXR96906.
- erythro-4-hydroxy-L-glutamic acid [cytosol] ⇌ erythro-4-hydroxy-L-glutamic acid [mitochondrion]. L-erythro-4-hydroxyglutamate transport, no gene assigned. MetaNetX MNXR97841.
- L-isoleucine [mitochondrion] → L-isoleucine [cytosol]. L-isoleucine transport, no gene assigned. MetaNetX MNXR100824.
- L-proline [cytosol] ⇌ L-proline [mitochondrion]. L-proline transport, no gene assigned. MetaNetX MNXR103213.
- L-lysine [cytosol] → L-lysine [mitochondrion]. lysine transport, encoded by Q59YG2 or Q5ADX1 or A0A1D8PGX4 or A0A1D8PQL6 or A0A1D8PKJ0. MetaNetX MNXR101269.
- L-methionine [mitochondrion] → L-methionine [cytosol]. methionine transport, encoded by A0A1D8PDP0 or Q59RL1 or Q59RL1 or A0A1D8PU34 or A0A1D8PU34 or A0A1D8PQM7 or Q59RL1 or A0A1D8PU37. MetaNetX MNXR101493.
- ammonium [cytosol] ⇌ ammonium [mitochondrion]. NH3 transport, no gene assigned. MetaNetX MNXR101950.
- O-acetylcarnitine [cytosol] → O-acetylcarnitine [mitochondrion]. O-acetylcarnintine transport into mitochondria, encoded by Q5A1Z2 or A0A1D8PED5 or Q5A7A9 or Q5A967. MetaNetX MNXR95412.
- oxygen [cytosol] ⇌ oxygen [mitochondrion]. O2 transport, no gene assigned. MetaNetX MNXR102090.
- pantetheine 4'-phosphate [cytosol] ⇌ pantetheine 4'-phosphate [mitochondrion]. panthetheine 4'-phosphate transport, no gene assigned. MetaNetX MNXR102344.
- phenylacetaldehyde [cytosol] ⇌ phenylacetaldehyde [mitochondrion]. phenylacetaldehyde transport, no gene assigned. MetaNetX MNXR102312.
- L-phenylalanine [cytosol] → L-phenylalanine [mitochondrion]. phenylalanine transport, no gene assigned. MetaNetX MNXR102637.
- protoporphyrinogen [cytosol] ⇌ protoporphyrinogen [mitochondrion]. protoporphyrinogen IX transport, no gene assigned. MetaNetX MNXR103127.
- PRPP [cytosol] ⇌ PRPP [mitochondrion]. PRPP transport, no gene assigned. MetaNetX MNXR103216.
- diphosphate [cytosol] ⇌ diphosphate [mitochondrion]. pyrophosphate transport, no gene assigned. MetaNetX MNXR103112.
- quinolinate [cytosol] ⇌ quinolinate [mitochondrion]. quinolinate transport, no gene assigned. MetaNetX MNXR103401.
- riboflavin [cytosol] → riboflavin [mitochondrion]. riboflavin transport, no gene assigned. MetaNetX MNXR104033.
- S-adenosyl-L-homocysteine [cytosol] ⇌ S-adenosyl-L-homocysteine [mitochondrion]. S-adenosyl-L-homocysteine transport, no gene assigned. MetaNetX MNXR95626.
- L-serine [cytosol] ⇌ L-serine [mitochondrion]. serine transport, encoded by A0A1D8PDP0 or Q59RL1 or Q59RL1 or A0A1D8PU34 or A0A1D8PU34 or A0A1D8PQM7 or Q59RL1 or A0A1D8PU37. MetaNetX MNXR104354.
- L-threonine [cytosol] → L-threonine [mitochondrion]. threonine transport, encoded by A0A1D8PDP0 or Q59RL1 or Q59RL1 or A0A1D8PU34 or A0A1D8PU34 or A0A1D8PQM7 or Q59RL1 or A0A1D8PU37. MetaNetX MNXR104852.
- L-tryptophan [cytosol] → L-tryptophan [mitochondrion]. tryptophan transport, no gene assigned. MetaNetX MNXR104949.
- tryptophol [cytosol] ⇌ tryptophol [mitochondrion]. tryptophol transport, no gene assigned. MetaNetX MNXR100834.
- L-tyrosine [cytosol] → L-tyrosine [mitochondrion]. tyrosine transport, no gene assigned. MetaNetX MNXR105002.
- L-valine [cytosol] ⇌ L-valine [mitochondrion]. valine transport, no gene assigned. MetaNetX MNXR105190.
- H2O [cytosol] ⇌ H2O [mitochondrion]. water diffusion, no gene assigned. MetaNetX MNXR98641.
- H+ [cytosol] → H+ [mitochondrion]. proton leak, no gene assigned. PMID 22672422. MetaNetX MNXR100765.
- heme a [mitochondrion] ⇌ heme a [cytosol]. heme a transport, no gene assigned.
- Mg(2+) [cytosol] ⇌ Mg(2+) [mitochondrion]. Magnesium transporter MRS2, mitochondrial (RNA-splicing protein MRS2), encoded by Q5A970 or Q59S85. added after new annotation (PR #142)
- ATP [mitochondrion] + H2O [mitochondrion] + porphyrin [mitochondrion] ⇌ ADP [mitochondrion] + H+ [mitochondrion] + phosphate [mitochondrion] + porphyrin [cytosol]. Iron-sulfur clusters transporter ATM1, mitochondrial, encoded by A0A1D8PQ34 or Q59R09. added after new annotation (PR #142)
- N-acetyl-L-glutamate [cytosol] ⇌ N-acetyl-L-glutamate [mitochondrion]. N-acetyl-L-glutamate transport, no gene assigned. added after the Biolog update (PR #149); N-acetyl-L-glutamate_N Source
- H+ [cytosol] + nicotinate [cytosol] ⇌ H+ [mitochondrion] + nicotinate [mitochondrion]. nicotinate transport, no gene assigned. MetaNetX MNXR101858. added after Gapfilling (PR #185); seed:rxn12806; unknown transporter
- ATP [cytosol] + H2O [cytosol] + propionyl-CoA [cytosol] → ADP [mitochondrion] + H+ [mitochondrion] + phosphate [mitochondrion] + propionyl-CoA [mitochondrion]. propionyl-CoA transport, no gene assigned. MetaNetX MNXR106312. added after Gapfilling (PR #185); unknown transporter
- oleate [cytosol] ⇌ oleate [mitochondrion]. oleate transport, no gene assigned. MetaNetX MNXR99110. added after Gapfilling (PR #185); rhea:33655; unknown transporter
- L-glutamine [cytosol] ⇌ L-glutamine [mitochondrion]. L-glutamine transport, no gene assigned. MetaNetX MNXR100259. added after Gapfilling (PR #185); seed:rxn08625; unknown transporter
- O-acetyl-L-serine [cytosol] ⇌ O-acetyl-L-serine [mitochondrion]. O-acetyl-L-serine transport, no gene assigned. MetaNetX MNXR95416. added after Gapfilling (PR #185); rhea:29659;unknown transporter
- hydrogen sulfide [cytosol] ⇌ hydrogen sulfide [mitochondrion]. hydrogen sulfide transport, no gene assigned. MetaNetX MNXR100494. added after Gapfilling (PR #185); seed:rxn08689; unknown transporter
- H+ [cytosol] + L-cysteinylglycine [cytosol] ⇌ H+ [mitochondrion] + L-cysteinylglycine [mitochondrion]. L-cysteinylglycine transport, no gene assigned. MetaNetX MNXR97002. added after Gapfilling (PR #185); seed:rxn05529; unknown transporter
- thiosulfate [cytosol] ⇌ thiosulfate [mitochondrion]. thiosulfate transport, no gene assigned. MetaNetX MNXR104966. added after Gapfilling (PR #185); rhea:32807; unknown transporter
- sulphite [cytosol] ⇌ sulphite [mitochondrion]. sulphite transport, no gene assigned. MetaNetX MNXR104460. added after Gapfilling (PR #185); seed:rxn09260; unknown transporter
- ethyl hexanoate [mitochondrion] ⇌ ethyl hexanoate [cytosol]. ethyl hexanoate transport, mitochondrial, no gene assigned. added for FA ester pathways (PR #190)
- ethyl octanoate [mitochondrion] ⇌ ethyl octanoate [cytosol]. ethyl octanoate transport, mitochondrial, no gene assigned. added for FA ester pathways (PR #190)
- ethyl butanoate [mitochondrion] ⇌ ethyl butanoate [cytosol]. ethyl butanoate transport, mitochondrial, no gene assigned. added for FA ester pathways (PR #190)
- hexyl acetate [mitochondrion] → hexyl acetate [cytosol]. hexyl acetate transport, mitochondrial, no gene assigned. added for FA ester pathways (PR #190)
- ethyl decanoate [mitochondrion] → ethyl decanoate [cytosol]. ethyl decanoate transport, mitochondrial, no gene assigned. added for FA ester pathways (PR #190)
- ethyl acetate [mitochondrion] → ethyl acetate [cytosol]. ethyl acetate transport, mitochondrial, no gene assigned. added for FA ester pathways (PR #190)
- propanol [mitochondrion] ⇌ propanol [cytosol]. 1-propyl alcohol transport, mitochondrial, no gene assigned. added for FA ester pathways (PR #190)
- methionol [mitochondrion] ⇌ methionol [cytosol]. methionol transport, mitochondrial, no gene assigned. added for FA ester pathways (PR #190)
- tyrosol [mitochondrion] ⇌ tyrosol [cytosol]. tyrosol transport, mitochondrial, no gene assigned. added for FA ester pathways (PR #190)
- ethyl propionate [mitochondrion] ⇌ ethyl propionate [cytosol]. ethyl propionate transport, mitochondrial, no gene assigned. added for FA ester pathways (PR #190)
- 2-oxoadipic acid [mitochondrion] + 2-oxoglutarate [cytosol] ⇌ 2-oxoadipic acid [cytosol] + 2-oxoglutarate [mitochondrion]. 2-oxoadipate and 2-oxoglutarate transport, encoded by Q5A7A9 or Q5ANI2 or Q5A1Z2 or Q5A1Z2 or A0A1D8PT04 or Q5A7A9 or A0A1D8PED5. PMID 16844075, 11013234. MetaNetX MNXR94819.
- 2-oxoglutarate [cytosol] + citrate [mitochondrion] ⇌ 2-oxoglutarate [mitochondrion] + citrate [cytosol]. AKG transporter, mitochonrial, encoded by Q5A1Z2 or A0A1D8PED5 or Q5A7A9 or Q5ANI2 or Q59NH3. PMID 20371607. MetaNetX MNXR95654.
- (S)-malate [cytosol] + 2-oxoglutarate [mitochondrion] → (S)-malate [mitochondrion] + 2-oxoglutarate [cytosol]. oxoglutarate/malate exchange, encoded by Q5A7A9 or Q5ANI2 or Q5A1Z2 or Q5A1Z2 or A0A1D8PT04 or Q5A7A9 or A0A1D8PED5. PMID 16844075. MetaNetX MNXR95659.
- (S)-malate [mitochondrion] + citrate [cytosol] ⇌ (S)-malate [cytosol] + citrate [mitochondrion]. citrate transport, encoded by Q5A1Z2 or A0A1D8PED5 or Q5A7A9 or Q5ANI2 or A0A1D8PJV4. MetaNetX MNXR96753.
- (S)-malate [cytosol] + phosphate [mitochondrion] → (S)-malate [mitochondrion] + phosphate [cytosol]. malate transport, encoded by Q5A1Z2 or Q5A7A9 or Q5ANI2 or A0A1D8PQ62. MetaNetX MNXR101374.
- citrate [cytosol] + phosphoenolpyruvate [mitochondrion] ⇌ citrate [mitochondrion] + phosphoenolpyruvate [cytosol]. citrate transport, encoded by Q5A1Z2 or A0A1D8PED5 or Q5A7A9 or Q5ANI2 or A0A1D8PJV4. MetaNetX MNXR96754.
- citrate [cytosol] + isocitrate [mitochondrion] ⇌ citrate [mitochondrion] + isocitrate [cytosol]. citrate transport, encoded by Q5A1Z2 or A0A1D8PED5 or Q5A7A9 or Q5ANI2 or A0A1D8PJV4. MetaNetX MNXR96755.